One subsystem of AGORA2 Escherichia coli P0302293 10, a genome-scale metabolic model of Escherichia coli P0302293 10, version 2.01: 36 reactions and 23 genes.

- Ethanolamine -> Acetaldehyde + Ammonium in the cytosol. Ethanolamine ammonia-lyase (EC 4.3.1.7), encoded by ECP030229310_RS15875 or ECP030229310_RS15870.
- Acetyl-CoA + D-Glucosamine 1-phosphate -> N-Acetyl-D-glucosamine 1-phosphate + CoA + H+ in the cytosol. glucosamine-1-phosphate N-acetyltransferase (EC 2.3.1.157), encoded by 1116079.3.4289_5_4.peg.
- ATP + Ammonium + Undecaprenyl-diphospho-N-acetylmuramoyl-(N-acetylglucosamine)-L-alanyl-D-glutamyl-L-lysyl-D-alanyl-D-alanine -> ADP + H+ + phosphate + Undecaprenyl-diphospho-N-acetylmuramoyl-(N-acetylglucosamine)-L-alanyl-D-glutaminyl-L-lysyl-D-alanyl-D-alanine in the cytosol. glutamine synthetase (uaaAgld) (EC 6.3.1.2), encoded by ECP030229310_RS23250.
- 3-hydroxyadipyl-CoA + NAD+ -> 2 H+ + NADH + 3-Oxoadipyl-CoA in the cytosol. 3-hydroxybutyryl-CoA dehydrogenase (EC 1.1.1.157), no gene assigned.
- Glycerol 3-phosphate + fa6coa,Iso-C16:0 CoA Isohexadecanoyl-CoA <-> 1-hexadecanoyl-sn-glycerol 3-phosphate + CoA in the cytosol. Hexadecanoyl(palmitoyl)-glycerol-3-phosphate O-acyltransferase, encoded by ECP030229310_RS24165 or (ECP030229310_RS08825 and ECP030229310_RS19265).
- D-Glucosamine 1-phosphate <-> D-Glucosamine 6-phosphate in the cytosol. phosphoglucosamine mutase (EC 5.4.2.10), encoded by 1116079.3.3777_3.peg.
- Glycerol 3-phosphate + Stearoyl-CoA (n-C18:0CoA) -> 1-octadecanoyl-sn-glycerol 3-phosphate + CoA in the cytosol. Stearoyl-glycerol-3-phosphate O-acyltransferase, encoded by ECP030229310_RS24165 or (ECP030229310_RS08825 and ECP030229310_RS19265).
- Glycerol 3-phosphate + Tetradecanoyl-CoA (n-C14:0CoA) <-> 1-tetradecanoyl-sn-glycerol 3-phosphate + CoA in the cytosol. Tetradecanoyl-CoA(myristoyl)-glycerol-3-phosphate O-acyltransferase, encoded by ECP030229310_RS24165 or (ECP030229310_RS08825 and ECP030229310_RS19265).
- dTDP-4-dehydro-6-deoxy-alpha-D-glucose(2-) + L-glutamate -> 2-Oxoglutarate + dTDP-4-amino-4,6-dideoxy-D-galactose in the cytosol. dTDP-4-amino-4,6-dideoxy-D-glucose transaminase (EC 2.6.1.59), encoded by ECP030229310_RS22820.
- Acetyl-CoA + dTDP-4-amino-4,6-dideoxy-D-galactose -> CoA + dTDP-4-acetamido-4,6-dideoxy-D-galactose + H+ in the cytosol. dTDP-4-amino-4,6-dideoxy-D-glucose acetyltransferase (EC 2.3.1.210), encoded by ECP030229310_RS22815.
- dTDP-4-dehydro-6-deoxy-alpha-D-glucose(2-) -> dTDP-4-dehydro-6-deoxy-L-mannose(2-) in the cytosol. DTDP-4-Dehydrorhamnose 3, 5-Epimerase (EC 5.1.3.13), encoded by ECP030229310_RS01610.
- Myristoyllipoteichoic acid (n=24), linked, unsubstituted + 24 UDP-N-acetyl-alpha-D-glucosamine(2-) <-> 24 H+ + Myristoyllipoteichoic acid (n=24), linked, N-acetyl-D-glucosamine + 24 UDP in the cytosol. myristoyl-lipoteichoic acid synthesis (n=24), linked, N-acetylglucosamine substituted (EC 2.7.8.-), encoded by ECP030229310_RS22785.
- Palmitoyllipoteichoic acid (n=24), linked, unsubstituted + 24 UDP-N-acetyl-alpha-D-glucosamine(2-) <-> 24 H+ + Palmitoyllipoteichoic acid (n=24), linked, N-acetyl-D-glucosamine + 24 UDP in the cytosol. palmitoyl-lipoteichoic acid synthesis (n=24), linked, N-acetylglucosamine substituted (EC 2.7.8.-), encoded by ECP030229310_RS22785.
- Stearoyllipoteichoic acid (n=24), linked, unsubstituted + 24 UDP-N-acetyl-alpha-D-glucosamine(2-) <-> 24 H+ + Stearoyllipoteichoic acid (n=24), linked, N-acetyl-D-glucosamine + 24 UDP in the cytosol. stearoyl-lipoteichoic acid synthesis (n=24), linked, N-acetylglucosamine substituted (EC 2.7.8.-), encoded by ECP030229310_RS22785.
- Anteisopentadecanoyllipoteichoic acid (n=24), linked, unsubstituted + 24 UDP-N-acetyl-alpha-D-glucosamine(2-) <-> Anteisopentadecanoyllipoteichoic acid (n=24), linked, N-acetyl-D-glucosamine + 24 H+ + 24 UDP in the cytosol. anteisopentadecanoyl-lipoteichoic acid synthesis (n=24), linked, N-acetylglucosamine substituted (EC 2.7.8.-), encoded by ECP030229310_RS22785.
- Anteisoheptadecanoyllipoteichoic acid (n=24), linked, unsubstituted + 24 UDP-N-acetyl-alpha-D-glucosamine(2-) <-> Anteisoheptadecanoyllipoteichoic acid (n=24), linked, N-acetyl-D-glucosamine + 24 H+ + 24 UDP in the cytosol. anteisoheptadecanoyl-lipoteichoic acid synthesis (n=24), linked, N-acetylglucosamine substituted (EC 2.7.8.-), encoded by ECP030229310_RS22785.
- Isotetradecanoyllipoteichoic acid (n=24), linked, unsubstituted + 24 UDP-N-acetyl-alpha-D-glucosamine(2-) <-> 24 H+ + Isotetradecanoyllipoteichoic acid (n=24), linked, N-acetyl-D-glucosamine + 24 UDP in the cytosol. isotetradecanoyl-lipoteichoic acid synthesis (n=24), linked, N-acetylglucosamine substituted (EC 2.7.8.-), encoded by ECP030229310_RS22785.
- Isopentadecanoyllipoteichoic acid (n=24), linked, unsubstituted + 24 UDP-N-acetyl-alpha-D-glucosamine(2-) <-> 24 H+ + Isopentadecanoyllipoteichoic acid (n=24), linked, N-acetyl-D-glucosamine + 24 UDP in the cytosol. isopentadecanoyl-lipoteichoic acid synthesis (n=24), linked, N-acetylglucosamine substituted (EC 2.7.8.-), encoded by ECP030229310_RS22785.
- Isohexadecanoyllipoteichoic acid (n=24), linked, unsubstituted + 24 UDP-N-acetyl-alpha-D-glucosamine(2-) <-> 24 H+ + Isohexadecanoyllipoteichoic acid (n=24), linked, N-acetyl-D-glucosamine + 24 UDP in the cytosol. isohexadecanoyl-lipoteichoic acid synthesis (n=24), linked, N-acetylglucosamine substituted (EC 2.7.8.-), encoded by ECP030229310_RS22785.
- Isoheptadecanoyllipoteichoic acid (n=24), linked, unsubstituted + 24 UDP-N-acetyl-alpha-D-glucosamine(2-) <-> 24 H+ + Isoheptadecanoyllipoteichoic acid (n=24), linked, N-acetyl-D-glucosamine + 24 UDP in the cytosol. isoheptadecanoyl-lipoteichoic acid synthesis (n=24), linked, N-acetylglucosamine substituted (EC 2.7.8.-), encoded by ECP030229310_RS22785.
- H+ + NADPH + UDP-N-acetyl-3-O-(1-carboxyvinyl)-D-glucosamine -> NADP+ + UDP-N-acetylmuramate in the cytosol. UDP-N-acetylenolpyruvoylglucosamine reductase (EC 1.1.1.158), encoded by ECP030229310_RS00855.
- L-alanine + ATP + UDP-N-acetylmuramate -> ADP + H+ + phosphate + UDP-N-acetylmuramoyl-L-alanine in the cytosol. UDP-N-acetylmuramoyl-L-alanine synthetase (EC 6.3.2.8), encoded by ECP030229310_RS03150.
- ATP + D-Glutamate + UDP-N-acetylmuramoyl-L-alanine -> ADP + H+ + phosphate + UDP-N-acetylmuramoyl-L-alanyl-D-glutamate in the cytosol. UDP-N-acetylmuramoyl-L-alanyl-D-glutamate synthetase (EC 6.3.2.9), encoded by ECP030229310_RS03135.
- meso-2,6-Diaminoheptanedioate + ATP + UDP-N-acetylmuramoyl-L-alanyl-D-glutamate -> ADP + H+ + phosphate + UDP-N-acetylmuramoyl-L-alanyl-D-gamma-glutamyl-meso-2,6-diaminopimelate in the cytosol. UDP-N-acetylmuramoyl-L-alanyl-D-glutamyl-meso-2,6-diaminopimelate synthetase (EC 6.3.2.13), encoded by ECP030229310_RS03120.
- D-Alanyl-D-alanine + ATP + UDP-N-acetylmuramoyl-L-alanyl-D-gamma-glutamyl-meso-2,6-diaminopimelate -> ADP + H+ + phosphate + UDP-N-acetylmuramoyl-L-alanyl-D-glutamyl-meso-2,6-diaminopimeloyl-D-alanyl-D-alanine in the cytosol. UDP-N-acetylmuramoyl-L-alanyl-D-glutamyl-meso-2,6-diaminopimeloyl-D-alanyl-D-alanine synthetase (EC 6.3.2.15), no gene assigned.
- Undecaprenyl phosphate + UDP-N-acetylmuramoyl-L-alanyl-D-glutamyl-meso-2,6-diaminopimeloyl-D-alanyl-D-alanine -> Undecaprenyl-diphospho-N-acetylmuramoyl-L-alanyl-D-glutamyl-meso-2,6-diaminopimeloyl-D-alanyl-D-alanine + UMP in the cytosol. phospho-N-acetylmuramoyl-pentapeptide-transferase (meso-2,6-diaminopimelate) (EC 2.7.8.13), encoded by ECP030229310_RS03130.
- UDP-N-acetyl-alpha-D-glucosamine(2-) + Undecaprenyl-diphospho-N-acetylmuramoyl-L-alanyl-D-glutamyl-meso-2,6-diaminopimeloyl-D-alanyl-D-alanine -> H+ + Undecaprenyl-diphospho-N-acetylmuramoyl-(N-acetylglucosamine)-L-ala-D-glu-meso-2,6-diaminopimeloyl-D-ala-D-ala + UDP in the cytosol. UDP-N-acetylglucosamine-N-acetylmuramyl-(pentapeptide)pyrophosphoryl-undecaprenol N-acetylglucosamine transferase (EC 2.4.1.227), encoded by ECP030229310_RS03145.
- ATP + Ammonium + Undecaprenyl-diphospho-N-acetylmuramoyl-(N-acetylglucosamine)-L-ala-D-glu-meso-2,6-diaminopimeloyl-D-ala-D-ala -> ADP + H+ + phosphate + Undecaprenyl-diphospho-N-acetylmuramoyl-(N-acetylglucosamine)-L-alanyl-D-glutaminyl-meso-2,6-diaminopimeloyl-D-alanyl-D-alanine in the cytosol. glutamine synthetase (uaagmda) (EC 6.3.1.2), encoded by ECP030229310_RS23250.
- Peptidoglycan polymer (n-1 subunits) + H+ + Undecaprenyl-diphospho-N-acetylmuramoyl-(N-acetylglucosamine)-L-ala-D-glu-meso-2,6-diaminopimeloyl-D-ala-D-ala -> Peptidoglycan polymer (n subunits) + CO2 + Undecaprenyl diphosphate in the cytosol. Peptidoglycan subunit synthesis, encoded by ECP030229310_RS03460 or ECP030229310_RS20650.
- H2O + Undecaprenyl diphosphate -> H+ + phosphate + Undecaprenyl phosphate in the cytosol. undecaprenyl-diphosphatase (EC 3.6.1.27), encoded by ECP030229310_RS19255.
- UDP-N-acetyl-alpha-D-glucosamine(2-) + Undecaprenyl phosphate -> UMP + Undecaprenyl diphospho N-acetyl-glucosamine in the cytosol. UDP-N-acetylglucosamine:undecaprenylphosphate N-acetylglucosamine -1-phosphate transferase (EC 2.7.8.33), encoded by ECP030229310_RS22785.
- UDP-N-acetylmuramoyl-L-alanyl-gamma-D-glutamyl-L-lysyl-D-alanyl-D-alanine + Undecaprenyl phosphate -> Undecaprenyl-diphospho-N-acetylmuramoyl-L-alanyl-gamma-D-glutamyl-L-lysyl-D-alanyl-D-alanine + UMP in the cytosol. phospho-N-acetylmuramoyl-pentapeptide-transferase (gamma-glutamate) (EC 2.7.8.13), encoded by ECP030229310_RS03130.
- Undecaprenyl-diphospho-N-acetylmuramoyl-L-alanyl-gamma-D-glutamyl-L-lysyl-D-alanyl-D-alanine + UDP-N-acetyl-alpha-D-glucosamine(2-) -> H+ + Undecaprenyl-diphospho-N-acetylmuramoyl-(N-acetylglucosamine)-L-alanyl-gamma-D-glutamyl-L-lysyl-D-alanyl-D-alanine + UDP in the cytosol. UDP-N-acetylglucosamine-N-acetylmuramyl-(pentapeptide)pyrophosphoryl-undecaprenol N-acetylglucosamine transferase (EC 2.4.1.227), encoded by ECP030229310_RS03145.
- ATP + Ammonium + Undecaprenyl-diphospho-N-acetylmuramoyl-(N-acetylglucosamine)-L-alanyl-gamma-D-glutamyl-L-lysyl-D-alanyl-D-alanine -> ADP + H+ + phosphate + Undecaprenyl-diphospho-N-acetylmuramoyl-(N-acetylglucosamine)-L-alanyl-D-isoglutaminyl-L-lysyl-D-alanyl-D-alanine in the cytosol. glutamine synthetase (uaaGgla) (EC 6.3.1.2), encoded by ECP030229310_RS23250.
- Farnesyl diphosphate + 8 Isopentenyl diphosphate -> 8 Diphosphate + Undecaprenyl diphosphate in the cytosol. Undecaprenyl diphosphate synthase (EC 2.5.1.31), encoded by ECP030229310_RS03575.
- 2-Octaprenyl-6-methoxy-1,4-benzoquinone + S-Adenosyl-L-methionine -> 2-Octaprenyl-3-methyl-6-methoxy-1,4-benzoquinone + S-Adenosyl-L-homocysteine + H+ in the cytosol. URFGTT (EC 2.1.1.-), encoded by 1116079.3.4383_13.peg.

Genes: ECP030229310_RS22785, ECP030229310_RS15875, ECP030229310_RS15870, 1116079.3.4289_5_4.peg, ECP030229310_RS23250, ECP030229310_RS24165, ECP030229310_RS08825, ECP030229310_RS19265, ECP030229310_RS03130, ECP030229310_RS03460, ECP030229310_RS20650, 1116079.3.3777_3.peg, ECP030229310_RS22815, ECP030229310_RS22820, ECP030229310_RS01610, ECP030229310_RS03120, ECP030229310_RS03145, ECP030229310_RS03135, ECP030229310_RS03150, ECP030229310_RS00855, ECP030229310_RS19255, ECP030229310_RS03575, 1116079.3.4383_13.peg

Subsystem: Cell wall biosynthesis